De Novo Triacylglycerol Biosynthesis TG(14:1(9Z)/20:4(5Z,8Z,11Z,14Z)/20:5(5Z,8Z,11Z,14Z,17Z)) (SMP0064668, PW065678)

Organism: Mus musculus
Category: Metabolic

Summary:
A triglyceride (TG, triacylglycerol, TAG, or triacylglyceride) is an ester derived from glycerol and three fatty acids. Triglycerides are the main constituents of body fat in humans and other animals, as well as vegetable fat. They are also present in the blood to enable the bidirectional transference of adipose fat and blood glucose from the liver, and are a major component of human skin oils (Wikipedia). De novo biosynthesis of triglycerides is also known as the phosphatidic acid pathway, and it is mainly associated with the liver and adipose tissue. All membrane-localized enzymes are coloured dark green in the image. First, dihydroxyacetone phosphate (or glycerone phosphate) from glycolysis is used by the cytosolic enzyme glycerol-3-phosphate dehydrogenase [NAD(+)] to synthesize sn-glycerol 3-phosphate. Second, the mitochondrial outer membrane enzyme glycerol-3-phosphate acyltransferase esterifies an acyl-group to the sn-1 position of sn-glycerol 3-phosphate to form 1-acyl-sn-glycerol 3-phosphate (lysophosphatidic acid or LPA). The next three steps are localized to the endoplasmic reticulum membrane. The enzyme 1-acyl-sn-glycerol-3-phosphate acyltransferase converts LPA into phosphatidic acid (1,2-diacyl-sn-glycerol 3-phosphate) by esterifying an acyl-group to the sn-2 position of the glycerol backbone. Next, magnesium-dependent phosphatidate phosphatase catalyzes the conversion of phosphatidic acid into diacylglycerol. Last, the enzyme diacylglycerol O-acyltransferase synthesizes triacylglycerol from diacylglycerol and a fatty acyl-CoA.

Steps:
1. NADH + Dihydroxyacetone phosphate + Hydrogen Ion => NAD + Glycerol 3-phosphate; catalysed by Glycerol-3-phosphate dehydrogenase [NAD(+)], cytoplasmic (Gpd1)
2. Myristoleoyl-CoA + Glycerol 3-phosphate => Coenzyme A + LPA(14:1(9Z)/0:0); catalysed by Glycerol-3-phosphate acyltransferase 1, mitochondrial (Gpam)
3. Transport: LPA(14:1(9Z)/0:0) [Mitochondrial Outer Membrane] => LPA(14:1(9Z)/0:0) [Endoplasmic Reticulum Membrane]
4. Arachidonyl-CoA + LPA(14:1(9Z)/0:0) => Coenzyme A + PA(14:1(9Z)/20:4(5Z,8Z,11Z,14Z)); catalysed by 1-acyl-sn-glycerol-3-phosphate acyltransferase beta (Agpat2)
5. Water + PA(14:1(9Z)/20:4(5Z,8Z,11Z,14Z)) => DG(14:1(9Z)/20:4(5Z,8Z,11Z,14Z)/0:0) + Phosphate; catalysed by Phosphatidate phosphatase LPIN1 (Lpin1)
6. Eicosapentaenoyl-CoA + DG(14:1(9Z)/20:4(5Z,8Z,11Z,14Z)/0:0) => Coenzyme A + TG(14:1(9Z)/20:4(5Z,8Z,11Z,14Z)/20:5(5Z,8Z,11Z,14Z,17Z)); catalysed by Diacylglycerol O-acyltransferase 1 (Dgat1)

Linked pathways:
Glycolysis via Dihydroxyacetone phosphate

Proteins:
Diacylglycerol O-acyltransferase 1 (Dgat1, Q9Z2A7); Glycerol-3-phosphate acyltransferase 1, mitochondrial (Gpam, Q61586); Phosphatidate phosphatase LPIN1 (Lpin1, Q91ZP3); 1-acyl-sn-glycerol-3-phosphate acyltransferase beta (Agpat2, Q8K3K7); Glycerol-3-phosphate dehydrogenase [NAD(+)], cytoplasmic (Gpd1, P13707)

Metabolites:
Arachidonyl-CoA; Coenzyme A; DG(14:1(9Z)/20:4(5Z,8Z,11Z,14Z)/0:0); Dihydroxyacetone phosphate; Eicosapentaenoyl-CoA; Glycerol 3-phosphate; Hydrogen Ion; LPA(14:1(9Z)/0:0); Myristoleoyl-CoA; NAD; NADH; PA(14:1(9Z)/20:4(5Z,8Z,11Z,14Z)); Phosphate; TG(14:1(9Z)/20:4(5Z,8Z,11Z,14Z)/20:5(5Z,8Z,11Z,14Z,17Z)); Water